One subsystem of EMBL GEMs Clostridium tyrobutyricum KCTC 5387, a genome-scale metabolic model of Clostridium tyrobutyricum KCTC 5387: 6 reactions and 11 genes.
The model file names no subsystems; reactions are grouped by the subsystem or pathway that their identifiers have in BiGG, VMH, KEGG or MetaCyc, so a group may be only a fragment of its pathway.

reaction | equation | compartment | EC | gene rule | PMID
Alanine racemase | L-Alanine ⇌ D-Alanine | cytosol | 5.1.1.1 | alr [WP_017895525_1] | -
L-alanine transaminase | 2-Oxoglutarate + L-Alanine ⇌ L-Glutamate + Pyruvate | cytosol | 2.6.1.2 | CTK_RS06400 [WP_017751102_1] or CTK_RS02975 [WP_017751403_1] or CTK_RS12165 [WP_017894962_1] | -
Aspartate transaminase | 2-Oxoglutarate + L-Aspartate ⇌ L-Glutamate + Oxaloacetate | cytosol | 2.6.1.1 | CTK_RS08445 [WP_017750585_1] or CTK_RS06400 [WP_017751102_1] or CTK_RS02975 [WP_017751403_1] or CTK_RS03955 [WP_017894785_1] or CTK_RS02610 [WP_017895102_1] or CTK_RS01670 [WP_017895947_1] or CTK_RS00305 [WP_017896025_1] | -
E L-alanine-alpha-keto acid aminotransferase | L-Alanine + Oxaloacetate ⇌ L-Aspartate + Pyruvate | cytosol | 2.6.1.12 | CTK_RS00305 [WP_017896025_1] | -
Asparagine synthase (glutamine-hydrolysing) | L-Aspartate + ATP + L-Glutamine + H2O → AMP + L-Asparagine + L-Glutamate + H+ + Diphosphate | cytosol | 6.3.5.4 | asnB [WP_017894563_1] or asnB [WP_017895049_1] | -
L-aspartase | L-Aspartate → Fumarate + Ammonium | cytosol | 4.3.1.1 | CTK_RS03000 [WP_017751611_1] | -

Subsystem: Alanine and Aspartate Metabolism